SRR9205770.asm1 (Gibbons-Lab/2021_microbiome_course_data): Pentose phosphate pathway
Organism: an organism or community that the file does not name
15 reactions and 17 genes.
The model file names no subsystems; reactions are grouped by the subsystem or pathway that their identifiers have in BiGG, VMH, KEGG or MetaCyc, so a group may be only a fragment of its pathway.

1. Glucose 6-phosphate dehydrogenase (G6PDH2r), EC 1.1.1.363, 1.1.1.49
   D-Glucose 6-phosphate + NADP+ ⇌ 6-phospho-D-glucono-1,5-lactone + H+ + NADPH  (cytosol)
   Genes: k141_114_150

2. 6-phosphogluconolactonase (PGL), EC 3.1.1.31
   6-phospho-D-glucono-1,5-lactone + H2O → 6-Phospho-D-gluconate + H+  (cytosol)
   Genes: k141_114_150 or k141_114_151 or k141_70_27 or k141_83_47

3. 6-phosphogluconate dehydratase (EDD), EC 4.2.1.12
   6-Phospho-D-gluconate → 2-Dehydro-3-deoxy-D-gluconate 6-phosphate + H2O  (cytosol)
   Genes: k141_101_44

4. 2-dehydro-3-deoxy-phosphogluconate aldolase (EDA), EC 4.1.2.14, 4.1.2.55
   2-Dehydro-3-deoxy-D-gluconate 6-phosphate → Glyceraldehyde 3-phosphate + Pyruvate  (cytosol)
   Genes: k141_11_29

5. Transaldolase (TALA), EC 2.2.1.2
   Glyceraldehyde 3-phosphate + Sedoheptulose 7-phosphate ⇌ D-Erythrose 4-phosphate + D-Fructose 6-phosphate  (cytosol)
   Genes: k141_92_71

6. Sedoheptulose 1,7-bisphosphate D-glyceraldehyde-3-phosphate-lyase (FBA3), EC 4.1.2.13
   Sedoheptulose 1,7-bisphosphate ⇌ Dihydroxyacetone phosphate + D-Erythrose 4-phosphate  (cytosol)
   Genes: k141_71_2

7. Transketolase (TKT2), EC 2.2.1.1
   D-Erythrose 4-phosphate + D-Xylulose 5-phosphate ⇌ D-Fructose 6-phosphate + Glyceraldehyde 3-phosphate  (cytosol)
   Genes: k141_114_71

8. Transketolase (TKT1), EC 2.2.1.1
   Alpha-D-Ribose 5-phosphate + D-Xylulose 5-phosphate ⇌ Glyceraldehyde 3-phosphate + Sedoheptulose 7-phosphate  (cytosol)
   Genes: k141_114_71

9. Phosphofructokinase (s7p) (PFK_3), EC 2.7.1.11
   ATP + Sedoheptulose 7-phosphate → ADP + H+ + Sedoheptulose 1,7-bisphosphate  (cytosol)
   Genes: k141_101_28 or k141_67_292

10. Sedoheptulose-bisphosphatase (SBP), EC 3.1.3.11, 3.1.3.37
   H2O + Sedoheptulose 1,7-bisphosphate → Phosphate + Sedoheptulose 7-phosphate  (cytosol)
   Genes: k141_114_143

11. Phosphogluconate dehydrogenase (GND), EC 1.1.1.351, 1.1.1.44
   6-Phospho-D-gluconate + NADP+ → CO2 + NADPH + D-Ribulose 5-phosphate  (cytosol)
   Genes: k141_114_149

12. Ribulose 5-phosphate 3-epimerase (RPE), EC 5.1.3.1
   D-Ribulose 5-phosphate ⇌ D-Xylulose 5-phosphate  (cytosol)
   Genes: k141_17_96

13. Ribose-5-phosphate isomerase (RPI), EC 5.3.1.6
   Alpha-D-Ribose 5-phosphate ⇌ D-Ribulose 5-phosphate  (cytosol)
   Genes: k141_110_18 or k141_114_70

14. Glucose 6 phosphate isomerase (G6PI), EC 5.1.3.15, 5.3.1.9
   D-Glucose 6-phosphate ⇌ Beta D glucose 6 phosphate  (cytosol)
   Genes: k141_101_81

15. Beta-D-Glucose-6-phosphate NADP+ 1-oxoreductase (G6PBDH), EC 1.1.1.363, 1.1.1.49
   Beta D glucose 6 phosphate + NADP+ → 6-phospho-D-glucono-1,5-lactone + H+ + NADPH  (cytosol)
   Genes: k141_114_150

Genes: k141_11_29, k141_101_44, k141_71_2, k141_114_150, k141_101_81, k141_114_149, k141_101_28, k141_67_292, k141_114_151, k141_70_27, k141_83_47, k141_17_96, k141_110_18, k141_114_70, k141_114_143, k141_92_71, k141_114_71